Metabolic pathways - Bacillus anthracis A16R (part 8 of 8)
KEGG pathway banr01100
Organism: Bacillus anthracis A16R (Prokaryotes > Bacteria > Bacilli > Bacillus)
The steps and any description are KEGG's general ones. This genome's genes are matched to them by orthology.

## Further reactions
* L-Fucose <=> L-Fucono-1,5-lactone. L-Fucose + NAD+ <=> L-Fucono-1,5-lactone + NADH + H+ (R08926, EC 1.1.1.122). Catalysed by D-threo-aldose 1-dehydrogenase: A16R_35190, A16R_51370.
* Nitroalkane <=> Nitrite. Ethylnitronate + Oxygen + Reduced FMN <=> Acetaldehyde + Nitrite + FMN + H2O (R00025, EC 1.13.12.16). Catalysed by nitronate monooxygenase: A16R_14490.
* Peptide <=> L-Proline. Peptide + H2O <=> L-Proline + Peptide (R00135, EC 3.4.11.5). Catalysed by proline iminopeptidase: A16R_22790, A16R_27590.
* L-Asparagine <=> L-Aspartate. ATP + L-Aspartate + Ammonia <=> AMP + Diphosphate + L-Asparagine (R00483, EC 6.3.1.1). Catalysed by aspartate--ammonia ligase: A16R_18650.
* L-Asparagine <=> L-Aspartate. L-Asparagine + H2O <=> L-Aspartate + Ammonia (R00485, EC 3.5.1.1). Catalysed by L-asparaginase: A16R_15780, A16R_32040.
* Formamide <=> Ammonia. Formamide + H2O <=> Formate + Ammonia (R00524, EC 3.5.1.49). Catalysed by formamidase: amiF (A16R_42060).
* L-Asparagine <=> L-Aspartate. ATP + L-Aspartate + L-Glutamine + H2O <=> AMP + Diphosphate + L-Asparagine + L-Glutamate (R00578, EC 6.3.5.4). Catalysed by asparagine synthase (glutamine-hydrolysing): A16R_18130, A16R_23130, A16R_58685.
* ITP <=> IDP. ITP + H2O <=> IDP + Orthophosphate (R00719, EC 3.6.1.73). Catalysed by inosine/xanthosine triphosphatase: yjjX (A16R_50010).
* ITP <=> IMP. ITP + H2O <=> IMP + Diphosphate (R00720, EC 3.6.1.66). Catalysed by XTP/dITP diphosphohydrolase: A16R_47720.
* ITP <=> IDP. ATP + IDP <=> ADP + ITP (R00722, EC 2.7.4.6). Catalysed by nucleoside-diphosphate kinase: A16R_15970.
* Ethanol <=> Acetaldehyde. Ethanol + NAD+ <=> Acetaldehyde + NADH + H+ (R00754, EC 1.1.1.1). Catalysed by alcohol dehydrogenase: A16R_22840, A16R_26550, A16R_36190; S-(hydroxymethyl)glutathione dehydrogenase / alcohol dehydrogenase: A16R_32000; acetaldehyde dehydrogenase / alcohol dehydrogenase: A16R_46550; alcohol dehydrogenase, propanol-preferring: A16R_23300.
* D-Ribose <=> D-Ribose 5-phosphate. ATP + D-Ribose <=> ADP + D-Ribose 5-phosphate (R01051, EC 2.7.1.15). Catalysed by ribokinase: A16R_07340.
* ADP-ribose <=> D-Ribose 5-phosphate. ADP-ribose + H2O <=> AMP + D-Ribose 5-phosphate (R01054, EC 3.6.1.13, 3.6.1.-). Catalysed by ADP-ribose diphosphatase: A16R_43690.
* Butanal <=> Butanoyl-CoA. Butanal + CoA + NAD+ <=> Butanoyl-CoA + NADH + H+ (R01172, EC 1.2.1.10). Catalysed by acetaldehyde dehydrogenase / alcohol dehydrogenase: A16R_46550.
* Butanoylphosphate <=> Butanoyl-CoA. Butanoyl-CoA + Orthophosphate <=> CoA + Butanoylphosphate (R01174, EC 2.3.1.19). Catalysed by phosphate butyryltransferase: A16R_44390.
* O-Acetyl-L-homoserine <=> L-Homocysteine. O-Acetyl-L-homoserine + Hydrogen sulfide <=> L-Homocysteine + Acetate (R01287, EC 2.5.1.49). Catalysed by O-acetylhomoserine (thiol)-lyase: A16R_57360.
* 2-Oxosuccinamate <=> Oxaloacetate. 2-Oxosuccinamate + H2O <=> Oxaloacetate + Ammonia (R00348, EC 3.5.1.3). Catalysed by omega-amidase: A16R_43080.
* Acyl-[acyl-carrier protein] <=> trans-2,3-Dehydroacyl-[acyl-carrier protein]. Acyl-[acyl-carrier protein] + NADP+ <=> trans-2,3-Dehydroacyl-[acyl-carrier protein] + NADPH + H+ (R01404, EC 1.3.1.10). Catalysed by enoyl-[acyl-carrier protein] reductase I: A16R_13010.
* Cob(I)alamin <=> Cobamide coenzyme. ATP + Cob(I)alamin <=> Triphosphate + Cobamide coenzyme (R01492, EC 2.5.1.17). Catalysed by cob(I)alamin adenosyltransferase: A16R_15600.
* Deoxycytidine <=> dCMP. dCMP + H2O <=> Deoxycytidine + Orthophosphate (R01664, EC 3.1.3.5). Catalysed by 5'-nucleotidase: A16R_43750, A16R_52920; 5'-nucleotidase / UDP-sugar diphosphatase: A16R_32330.
* Deoxycytidine <=> dCMP. ATP + Deoxycytidine <=> ADP + dCMP (R01666, EC 2.7.1.74). Catalysed by deoxyadenosine/deoxycytidine kinase: A16R_00190.
* Butanoylphosphate <=> Butanoic acid. ATP + Butanoic acid <=> ADP + Butanoylphosphate (R01688, EC 2.7.2.7). Catalysed by butyrate kinase: A16R_44370.
* Butanoic acid <=> Butanoyl-CoA. Butanoyl-CoA + Acetate <=> Butanoic acid + Acetyl-CoA (R01179, EC 2.8.3.8). Catalysed by acetate CoA/acetoacetate CoA-transferase alpha subunit: A16R_23590; acetate CoA/acetoacetate CoA-transferase beta subunit: A16R_23600.
* (R)-S-Lactoylglutathione <=> (R)-Lactate. (R)-S-Lactoylglutathione + H2O <=> Glutathione + (R)-Lactate (R01736, EC 3.1.2.6). Catalysed by hydroxyacylglutathione hydrolase: A16R_26020, A16R_45360.
* 2-Keto-D-gluconic acid <=> D-Gluconic acid. D-Gluconic acid + NADP+ <=> 2-Keto-D-gluconic acid + NADPH + H+ (R01739, EC 1.1.1.215). Catalysed by glyoxylate/hydroxypyruvate/2-ketogluconate reductase: A16R_52180.
* O-Acetyl-L-homoserine <=> L-Homoserine. Acetyl-CoA + L-Homoserine <=> CoA + O-Acetyl-L-homoserine (R01776, EC 2.3.1.31). Catalysed by homoserine O-acetyltransferase/O-succinyltransferase: A16R_50410; homoserine O-succinyltransferase/O-acetyltransferase: A16R_57350.
* O-Acetyl-L-homoserine <=> L-Homocysteine. O-Acetyl-L-homoserine + Thiosulfate + Thioredoxin + H+ <=> L-Homocysteine + Sulfite + Thioredoxin disulfide + Acetate (R02026). Catalysed by cystathionine gamma-synthase: A16R_45310; O-acetylhomoserine (thiol)-lyase: A16R_57360.
* Imidazole-4-acetaldehyde <=> Imidazole-4-acetate. Imidazole-4-acetaldehyde + NAD+ + H2O <=> Imidazole-4-acetate + NADH + H+ (R04065, EC 1.2.1.3). Catalysed by aldehyde dehydrogenase (NAD+): A16R_13610, A16R_29070, A16R_36620.
* N-Methylhistamine <=> Methylimidazole acetaldehyde. N-Methylhistamine + H2O + Oxygen <=> Methylimidazole acetaldehyde + Ammonia + Hydrogen peroxide (R04674, EC 1.4.3.4). Catalysed by monoamine oxidase: A16R_19840, A16R_20850.
* (S)-Lactaldehyde <=> Methylglyoxal. (S)-Lactaldehyde + NADP+ <=> Methylglyoxal + NADPH + H+ (R02260, EC 1.1.1.283). Catalysed by methylglyoxal/glyoxal reductase: A16R_02190, A16R_35010, A16R_43720, A16R_53860.
* Nicotinamide-beta-riboside <=> Nicotinamide. Nicotinamide-beta-riboside + Orthophosphate <=> Nicotinamide + alpha-D-Ribose 1-phosphate (R02294, EC 2.4.2.1). Catalysed by purine-nucleoside phosphorylase: A16R_43610; purine-nucleoside phosphorylase: A16R_15440.
* Nicotinamide-beta-riboside <=> Nicotinamide D-ribonucleotide. Nicotinamide D-ribonucleotide + H2O <=> Nicotinamide-beta-riboside + Orthophosphate (R02323, EC 3.1.3.5). Catalysed by 5'-nucleotidase: A16R_43750, A16R_52920; 5'-nucleotidase / UDP-sugar diphosphatase: A16R_32330.
* Nicotinamide D-ribonucleotide <=> NAD+. ATP + Nicotinamide D-ribonucleotide <=> Diphosphate + NAD+ (R00137, EC 2.7.7.18). Catalysed by nicotinate-nucleotide adenylyltransferase: A16R_46130.
* Deoxycytidine <=> Deoxyuridine. Deoxycytidine + H2O <=> Deoxyuridine + Ammonia (R02485, EC 3.5.4.5). Catalysed by cytidine deaminase: A16R_19530, A16R_29290, A16R_37430, A16R_45800.
* Deoxyuridine <=> dUMP. ATP + Deoxyuridine <=> ADP + dUMP (R02099, EC 2.7.1.21). Catalysed by thymidine kinase: A16R_56510.
* Deoxyuridine <=> dUMP. dUMP + H2O <=> Deoxyuridine + Orthophosphate (R02102, EC 3.1.3.5). Catalysed by 5'-nucleotidase: A16R_43750, A16R_52920; 5'-nucleotidase / UDP-sugar diphosphatase: A16R_32330.
* Deoxyuridine <=> Uracil. Deoxyuridine + Orthophosphate <=> Uracil + 2-Deoxy-D-ribose 1-phosphate (R02484, EC 2.4.2.2, 2.4.2.1). Catalysed by pyrimidine-nucleoside phosphorylase: deoA; purine-nucleoside phosphorylase: A16R_43610; purine-nucleoside phosphorylase: A16R_15440.
* (R)-S-Lactoylglutathione <=> Methylglyoxal. (R)-S-Lactoylglutathione <=> Glutathione + Methylglyoxal (R02530, EC 4.4.1.5). Catalysed by lactoylglutathione lyase: A16R_21730, A16R_30840, A16R_32780, A16R_34550, A16R_37000, A16R_55280.
* beta-D-Fructose 6-phosphate <=> alpha-D-Glucose 6-phosphate. alpha-D-Glucose 6-phosphate <=> beta-D-Fructose 6-phosphate (R02740, EC 5.3.1.9). Catalysed by glucose-6-phosphate isomerase: A16R_52130.
* 2-Deoxy-D-ribose 1-phosphate <=> 2-Deoxy-D-ribose 5-phosphate (R02749, EC 5.4.2.7). Catalysed by phosphopentomutase: A16R_43620.
* 2-Deoxy-D-ribose 5-phosphate <=> D-Glyceraldehyde 3-phosphate. 2-Deoxy-D-ribose 5-phosphate <=> D-Glyceraldehyde 3-phosphate + Acetaldehyde (R01066, EC 4.1.2.4). Catalysed by deoxyribose-phosphate aldolase: A16R_19500.
* 2-Deoxy-D-ribose 5-phosphate <=> Deoxyribose. 2-Deoxy-D-ribose 5-phosphate + ADP <=> Deoxyribose + ATP (R02750, EC 2.7.1.15). Catalysed by ribokinase: A16R_07340.
* 3-Oxoacyl-[acyl-carrier protein] <=> (3R)-3-Hydroxyacyl-[acyl-carrier protein]. (3R)-3-Hydroxyacyl-[acyl-carrier protein] + NADP+ <=> 3-Oxoacyl-[acyl-carrier protein] + NADPH + H+ (R02767, EC 1.1.1.100). Catalysed by 3-oxoacyl-[acyl-carrier protein] reductase: A16R_01960, A16R_19060, A16R_32740, A16R_34410, A16R_34950, A16R_36630, A16R_39740, A16R_40430, fabG.
* (3R)-3-Hydroxyacyl-[acyl-carrier protein] <=> trans-2,3-Dehydroacyl-[acyl-carrier protein]. (3R)-3-Hydroxyacyl-[acyl-carrier protein] <=> trans-2,3-Dehydroacyl-[acyl-carrier protein] + H2O (R10208, EC 4.2.1.59). Catalysed by 3-hydroxyacyl-[acyl-carrier-protein] dehydratase: A16R_29730, A16R_55820.
* UDP-N-acetylmuramoyl-L-alanine <=> UDP-N-acetylmuramoyl-L-alanyl-D-glutamate. ATP + UDP-N-acetylmuramoyl-L-alanine + D-Glutamate <=> ADP + Orthophosphate + UDP-N-acetylmuramoyl-L-alanyl-D-glutamate (R02783, EC 6.3.2.9). Catalysed by UDP-N-acetylmuramoylalanine--D-glutamate ligase: murD (A16R_41100).
* UDP-N-acetylmuramoyl-L-alanyl-gamma-D-glutamyl-L-lysine <=> UDPMurNAc(oyl-L-Ala-D-gamma-Glu-L-Lys-D-Ala-D-Ala). ATP + UDP-N-acetylmuramoyl-L-alanyl-gamma-D-glutamyl-L-lysine + D-Alanyl-D-alanine <=> ADP + Orthophosphate + UDPMurNAc(oyl-L-Ala-D-gamma-Glu-L-Lys-D-Ala-D-Ala) (R04573, EC 6.3.2.10). Catalysed by UDP-N-acetylmuramoyl-tripeptide--D-alanyl-D-alanine ligase: A16R_02640, A16R_22440.
* UDPMurNAc(oyl-L-Ala-D-gamma-Glu-L-Lys-D-Ala-D-Ala) <=> MurAc(oyl-L-Ala-D-gamma-Glu-L-Lys-D-Ala-D-Ala)-diphospho-undecaprenol. UDPMurNAc(oyl-L-Ala-D-gamma-Glu-L-Lys-D-Ala-D-Ala) + di-trans,poly-cis-Undecaprenyl phosphate <=> UMP + MurAc(oyl-L-Ala-D-gamma-Glu-L-Lys-D-Ala-D-Ala)-diphospho-undecaprenol (R05629, EC 2.7.8.13). Catalysed by phospho-N-acetylmuramoyl-pentapeptide-transferase: A16R_41110.
* MurAc(oyl-L-Ala-D-gamma-Glu-L-Lys-D-Ala-D-Ala)-diphospho-undecaprenol <=> Undecaprenyl-diphospho-N-acetylmuramoyl-(N-acetylglucosamine)-L-alanyl-gamma-D-glutamyl-L-lysyl-D-alanyl-D-alanine. MurAc(oyl-L-Ala-D-gamma-Glu-L-Lys-D-Ala-D-Ala)-diphospho-undecaprenol + UDP-N-acetyl-alpha-D-glucosamine <=> Undecaprenyl-diphospho-N-acetylmuramoyl-(N-acetylglucosamine)-L-alanyl-gamma-D-glutamyl-L-lysyl-D-alanyl-D-alanine + UDP (R05662, EC 2.4.1.227). Catalysed by UDP-N-acetylglucosamine--N-acetylmuramyl-(pentapeptide) pyrophosphoryl-undecaprenol N-acetylglucosamine transferase: A16R_45280.
* XTP <=> Xanthosine 5'-phosphate. XTP + H2O <=> Xanthosine 5'-phosphate + Diphosphate (R02720, EC 3.6.1.66). Catalysed by XTP/dITP diphosphohydrolase: A16R_47720.
* 5-Hydroxyindoleacetaldehyde <=> Serotonin. Serotonin + H2O + Oxygen <=> 5-Hydroxyindoleacetaldehyde + Ammonia + Hydrogen peroxide (R02908, EC 1.4.3.4). Catalysed by monoamine oxidase: A16R_19840, A16R_20850.
* Pantetheine <=> Pantetheine 4'-phosphate. ATP + Pantetheine <=> ADP + Pantetheine 4'-phosphate (R02971, EC 2.7.1.33). Catalysed by type III pantothenate kinase: A16R_00730; type II pantothenate kinase: A16R_29740.
* 3-Mercaptolactate <=> Mercaptopyruvate. 3-Mercaptolactate + NAD+ <=> Mercaptopyruvate + NADH + H+ (R03104, EC 1.1.1.27). Catalysed by L-lactate dehydrogenase: A16R_19830, A16R_51830, A16R_53190.
* UDP-N-acetylmuramoyl-L-alanine <=> UDP-N-acetylmuramate. ATP + UDP-N-acetylmuramate + L-Alanine <=> ADP + Orthophosphate + UDP-N-acetylmuramoyl-L-alanine (R03193, EC 6.3.2.8). Catalysed by UDP-N-acetylmuramate--alanine ligase: A16R_60445.
* O-Acetyl-L-homoserine <=> L-Cystathionine. O-Acetyl-L-homoserine + L-Cysteine <=> L-Cystathionine + Acetate (R03217, EC 2.5.1.48). Catalysed by cystathionine gamma-synthase: A16R_45310.
* 4-Trimethylammoniobutanal <=> 4-Trimethylammoniobutanoate. 4-Trimethylammoniobutanal + NAD+ + H2O <=> 4-Trimethylammoniobutanoate + NADH + H+ (R03283, EC 1.2.1.3). Catalysed by aldehyde dehydrogenase (NAD+): A16R_13610, A16R_29070, A16R_36620.
* 2-Carboxy-2,5-dihydro-5-oxofuran-2-acetate <=> 2-Oxo-2,3-dihydrofuran-5-acetate. 2-Carboxy-2,5-dihydro-5-oxofuran-2-acetate <=> 2-Oxo-2,3-dihydrofuran-5-acetate + CO2 (R03470, EC 4.1.1.44). Catalysed by 4-carboxymuconolactone decarboxylase: A16R_20000.
* 2',3'-Cyclic AMP <=> 3'-AMP. 2',3'-Cyclic AMP + H2O <=> 3'-AMP (R03537, EC 3.1.4.16). Catalysed by 2',3'-cyclic-nucleotide 2'-phosphodiesterase / 3'-nucleotidase: A16R_38000, cpdB (A16R_43990); 2',3'-cyclic-nucleotide 2'-phosphodiesterase: A16R_39650.
* 3'-AMP <=> Adenosine. 3'-AMP + H2O <=> Adenosine + Orthophosphate (R01562, EC 3.1.3.6). Catalysed by 2',3'-cyclic-nucleotide 2'-phosphodiesterase / 3'-nucleotidase: A16R_38000, cpdB.
* 2',3'-Cyclic UMP <=> 3'-UMP. 2',3'-Cyclic UMP + H2O <=> 3'-UMP (R03538, EC 3.1.4.16). Catalysed by 2',3'-cyclic-nucleotide 2'-phosphodiesterase / 3'-nucleotidase: A16R_38000, cpdB; 2',3'-cyclic-nucleotide 2'-phosphodiesterase: A16R_39650.
* 3'-UMP <=> Uridine. 3'-UMP + H2O <=> Uridine + Orthophosphate (R01877, EC 3.1.3.6). Catalysed by 2',3'-cyclic-nucleotide 2'-phosphodiesterase / 3'-nucleotidase: A16R_38000, cpdB.
* Carbamate <=> Carbamoyl phosphate. ATP + Carbamate <=> ADP + Carbamoyl phosphate (R01395, EC 6.3.5.5). Catalysed by carbamoyl-phosphate synthase large subunit: A16R_40820; carbamoyl-phosphate synthase small subunit: A16R_40830.
* D-Allose 6-phosphate <=> D-Allulose 6-phosphate (R09030, EC 5.3.1.6). Catalysed by ribose 5-phosphate isomerase B: A16R_56370.
* L-Selenocysteine <=> L-Alanine + Hydrogen selenide. L-Selenocysteine + Reduced acceptor <=> Hydrogen selenide + L-Alanine + Acceptor (R03599, EC 4.4.1.16). Catalysed by cysteine desulfurase / selenocysteine lyase: A16R_52980.
* Selenophosphoric acid <=> L-Selenocysteinyl-tRNA(Sec). L-Seryl-tRNA(Sec) + Selenophosphoric acid <=> L-Selenocysteinyl-tRNA(Sec) + Orthophosphate (R08219, EC 2.9.1.1). Catalysed by L-seryl-tRNA(Ser) seleniumtransferase: A16R_51590.
* Aminoacetone <=> Methylglyoxal. Aminoacetone + H2O + Oxygen <=> Methylglyoxal + Ammonia + Hydrogen peroxide (R02529, EC 1.4.3.4). Catalysed by monoamine oxidase: A16R_19840, A16R_20850.
* Phylloquinone <=> Phylloquinol. Phylloquinone + NADH + H+ <=> Phylloquinol + NAD+ (R03816, EC 1.6.5.2). Catalysed by NAD(P)H dehydrogenase (quinone): A16R_34140, A16R_52740.
* Glutaminyl-tRNA <=> L-Glutamyl-tRNA(Gln). Glutaminyl-tRNA + L-Glutamate + Orthophosphate + ADP <=> L-Glutamyl-tRNA(Gln) + L-Glutamine + ATP + H2O (R03905, EC 6.3.5.7). Catalysed by aspartyl-tRNA(Asn)/glutamyl-tRNA(Gln) amidotransferase subunit A: gatA (A16R_03630); aspartyl-tRNA(Asn)/glutamyl-tRNA(Gln) amidotransferase subunit B: A16R_03640; aspartyl-tRNA(Asn)/glutamyl-tRNA(Gln) amidotransferase subunit C: A16R_03620.
* L-Glutamyl-tRNA(Gln) <=> L-Glutamate. ATP + L-Glutamate + tRNA(Gln) <=> AMP + Diphosphate + L-Glutamyl-tRNA(Gln) (R03651, EC 6.1.1.24). Catalysed by nondiscriminating glutamyl-tRNA synthetase: A16R_00970.
* 2',3'-Cyclic CMP <=> 3'-CMP. 2',3'-Cyclic CMP + H2O <=> 3'-CMP (R03929, EC 3.1.4.16). Catalysed by 2',3'-cyclic-nucleotide 2'-phosphodiesterase / 3'-nucleotidase: A16R_38000, cpdB; 2',3'-cyclic-nucleotide 2'-phosphodiesterase: A16R_39650.
* 3'-CMP <=> Cytidine. 3'-CMP + H2O <=> Cytidine + Orthophosphate (R02370, EC 3.1.3.6). Catalysed by 2',3'-cyclic-nucleotide 2'-phosphodiesterase / 3'-nucleotidase: A16R_38000, cpdB.
* 2-Aminoethylphosphonate <=> Phosphonoacetaldehyde. 2-Aminoethylphosphonate + Pyruvate <=> Phosphonoacetaldehyde + L-Alanine (R04152, EC 2.6.1.37). Catalysed by 2-aminoethylphosphonate-pyruvate transaminase: A16R_14040.
* 2-Methylbut-2-enoyl-CoA <=> (S)-2-Methylbutanoyl-CoA. (S)-2-Methylbutanoyl-CoA + Acceptor <=> 2-Methylbut-2-enoyl-CoA + Reduced acceptor (R03172, EC 1.3.8.1). Catalysed by butyryl-CoA dehydrogenase: A16R_56630.
* O-1-Alk-1-enyl-2-acyl-sn-glycero-3-phosphoethanolamine <=> 1-Alkenyl-2-acylglycerol. O-1-Alk-1-enyl-2-acyl-sn-glycero-3-phosphoethanolamine + H2O <=> 1-Alkenyl-2-acylglycerol + Ethanolamine phosphate (R07381, EC 3.1.4.3). Catalysed by phospholipase C: A16R_07460.
* 5-Hydroxyindoleacetaldehyde <=> 5-Hydroxyindoleacetate. 5-Hydroxyindoleacetaldehyde + NAD+ + H2O <=> 5-Hydroxyindoleacetate + H+ + NADH (R04903, EC 1.2.1.3). Catalysed by aldehyde dehydrogenase (NAD+): A16R_13610, A16R_29070, A16R_36620.
* 5-Hydroxykynurenamine <=> 4,6-Dihydroxyquinoline. 5-Hydroxykynurenamine + H2O + Oxygen <=> 4,6-Dihydroxyquinoline + Ammonia + Hydrogen peroxide + H2O (R04908, EC 1.4.3.4). Catalysed by monoamine oxidase: A16R_19840, A16R_20850.
* L-Selenocysteine <=> L-Selenocystathionine. O-Phosphorylhomoserine + L-Selenocysteine <=> L-Selenocystathionine + Orthophosphate (R04944, EC 2.5.1.48). Catalysed by cystathionine gamma-synthase: A16R_45310.
* L-Selenocystathionine <=> Selenohomocysteine. L-Selenocystathionine + H2O <=> Selenohomocysteine + Ammonia + Pyruvate (R04941, EC 4.4.1.13). Catalysed by cysteine-S-conjugate beta-lyase: A16R_45320; cysteine-S-conjugate beta-lyase: A16R_52210.
* Selenohomocysteine <=> L-Selenomethionine. Selenohomocysteine + 5-Methyltetrahydropteroyltri-L-glutamate <=> L-Selenomethionine + Tetrahydropteroyltri-L-glutamate (R09365, EC 2.1.1.13, 2.1.1.14). Catalysed by 5-methyltetrahydrofolate--homocysteine methyltransferase: A16R_45290; 5-methyltetrahydropteroyltriglutamate--homocysteine methyltransferase: A16R_60170; methionine synthase / methylenetetrahydrofolate reductase (NADH): A16R_45300.
* L-Selenomethionine <=> Methaneselenol. L-Selenomethionine + H2O <=> Methaneselenol + Ammonia + 2-Oxobutanoate (R04770, EC 4.4.1.11). Catalysed by methionine-gamma-lyase: A16R_49630.
* L-Selenomethionine <=> Selenomethionyl-tRNA(Met). ATP + L-Selenomethionine + tRNA(Met) <=> AMP + Diphosphate + Selenomethionyl-tRNA(Met) (R04773, EC 6.1.1.10). Catalysed by methionyl-tRNA synthetase: A16R_00430, A16R_53560.
* L-Selenocysteine <=> L-Selenocystathionine. O-Succinyl-L-homoserine + L-Selenocysteine <=> L-Selenocystathionine + Succinate (R04946, EC 2.5.1.48). Catalysed by cystathionine gamma-synthase: A16R_45310.
* 2',3'-Cyclic GMP <=> Guanosine 3'-phosphate. 2',3'-Cyclic GMP + H2O <=> Guanosine 3'-phosphate (R05135, EC 3.1.4.16). Catalysed by 2',3'-cyclic-nucleotide 2'-phosphodiesterase / 3'-nucleotidase: A16R_38000, cpdB; 2',3'-cyclic-nucleotide 2'-phosphodiesterase: A16R_39650.
* Guanosine 3'-phosphate <=> Guanosine. Guanosine 3'-phosphate + H2O <=> Guanosine + Orthophosphate (R02148, EC 3.1.3.6). Catalysed by 2',3'-cyclic-nucleotide 2'-phosphodiesterase / 3'-nucleotidase: A16R_38000, cpdB.
* trans-3-Chloroacrylic acid <=> trans-3-Chloroallyl aldehyde. trans-3-Chloroallyl aldehyde + H2O <=> trans-3-Chloroacrylic acid + 2 H+ (R05237, EC 1.2.1.3). Catalysed by aldehyde dehydrogenase (NAD+): A16R_13610, A16R_29070, A16R_36620.
* trans-3-Chloroallyl aldehyde <=> trans-3-Chloro-2-propene-1-ol. trans-3-Chloro-2-propene-1-ol + NAD+ <=> trans-3-Chloroallyl aldehyde + NADH + H+ (R05233, EC 1.1.1.1). Catalysed by alcohol dehydrogenase: A16R_22840, A16R_26550, A16R_36190; S-(hydroxymethyl)glutathione dehydrogenase / alcohol dehydrogenase: A16R_32000; acetaldehyde dehydrogenase / alcohol dehydrogenase: A16R_46550; alcohol dehydrogenase, propanol-preferring: A16R_23300.
* cis-3-Chloroacrylic acid <=> cis-3-Chloroallyl aldehyde. cis-3-Chloroallyl aldehyde + H2O <=> cis-3-Chloroacrylic acid + 2 H+ (R05238, EC 1.2.1.3). Catalysed by aldehyde dehydrogenase (NAD+): A16R_13610, A16R_29070, A16R_36620.
* cis-3-Chloroallyl aldehyde <=> cis-3-Chloro-2-propene-1-ol. cis-3-Chloro-2-propene-1-ol + NAD+ <=> cis-3-Chloroallyl aldehyde + NADH + H+ (R05234, EC 1.1.1.1). Catalysed by alcohol dehydrogenase: A16R_22840, A16R_26550, A16R_36190; S-(hydroxymethyl)glutathione dehydrogenase / alcohol dehydrogenase: A16R_32000; acetaldehyde dehydrogenase / alcohol dehydrogenase: A16R_46550; alcohol dehydrogenase, propanol-preferring: A16R_23300.
* Chloroacetic acid <=> Chloroacetaldehyde. Chloroacetaldehyde + NAD+ + H2O <=> Chloroacetic acid + NADH + H+ (R05286, EC 1.2.1.3). Catalysed by aldehyde dehydrogenase (NAD+): A16R_13610, A16R_29070, A16R_36620.
* Chloroacetic acid <=> Glycolate. Chloroacetic acid + H2O <=> Glycolate + Hydrochloric acid (R05287, EC 3.8.1.2). Catalysed by 2-haloacid dehalogenase: A16R_34480, A16R_57380.
* 4-Chlorocatechol <=> 5-Chloro-2-hydroxymuconic semialdehyde. 4-Chlorocatechol + Oxygen <=> 5-Chloro-2-hydroxymuconic semialdehyde (R05406, EC 1.13.11.2). Catalysed by catechol 2,3-dioxygenase: A16R_36400, A16R_46420, A16R_46430.
* (R)-Lipoate <=> Lipoyl-AMP. ATP + (R)-Lipoate <=> Diphosphate + Lipoyl-AMP (R07770, EC 6.3.1.20). Catalysed by lipoate---protein ligase: A16R_11650.
* 1D-chiro-Inositol <=> 1-Keto-D-chiro-inositol. 1D-chiro-Inositol + NAD+ <=> 1-Keto-D-chiro-inositol + NADH + H+ (R09951, EC 1.1.1.369). Catalysed by myo-inositol 2-dehydrogenase / D-chiro-inositol 1-dehydrogenase: A16R_25700.
* Maltose 6'-phosphate <=> Maltose. Maltose 6'-phosphate + H2O <=> Maltose + Orthophosphate (R10486, EC 3.1.3.90). Catalysed by maltose 6'-phosphate phosphatase: A16R_04180.
* (S)-2-Aminobutanoate <=> 2-Oxobutanoate. (S)-2-Aminobutanoate + 2-Oxoglutarate <=> 2-Oxobutanoate + L-Glutamate (R10991, EC 2.6.1.42). Catalysed by branched-chain amino acid aminotransferase: A16R_14780, A16R_19070.
* (R)-Lipoate <=> Enzyme N6-(lipoyl)lysine. ATP + (R)-Lipoate + [Lipoyl-carrier protein]-L-lysine <=> Protein N6-(lipoyl)lysine + AMP + Diphosphate (R11143, EC 6.3.1.20). Catalysed by lipoate---protein ligase: A16R_11650.
* Isomaltose <=> D-Glucose. Isomaltose + H2O <=> alpha-D-Glucose + D-Glucose (R01718, EC 3.2.1.10). Catalysed by oligo-1,6-glucosidase: A16R_42880.
* Acyl-[acyl-carrier protein] <=> Acyl phosphate. Acyl-[acyl-carrier protein] + Orthophosphate <=> Acyl phosphate + Acyl-carrier protein (R12240, EC 2.3.1.274). Catalysed by phosphate acyltransferase: A16R_60060.
* (R)-Lipoate <=> Lipoylprotein. ATP + (R)-Lipoate + Glycine cleavage system H <=> Lipoylprotein + AMP + Diphosphate (R12433, EC 6.3.1.20). Catalysed by lipoate---protein ligase: A16R_11650.
* Dihydrolipoate <=> Dihydrolipoyl-AMP. ATP + Dihydrolipoate <=> Dihydrolipoyl-AMP + Diphosphate (R12434). Catalysed by lipoate---protein ligase: A16R_11650.
* Acyl-[acyl-carrier protein] + Malonyl-[acyl-carrier protein] <=> 3-Oxoacyl-[acyl-carrier protein] + CO2 + Acyl-carrier protein (R02768, EC 2.3.1.179). Catalysed by 3-oxoacyl-[acyl-carrier-protein] synthase II: A16R_12530.

## Other genes on the map
* A16R_56300: F0F1 ATP synthase subunit A [K02108]
* A16R_56280: ATP synthase F0 subunit B [K02109]
* A16R_56290: F0F1 ATP synthase subunit C [K02110]
* A16R_56260: F0F1 ATP synthase subunit alpha [K02111; EC 7.1.2.2, 7.2.2.1]
* A16R_60655: F0F1 ATP synthase subunit beta [K02112; EC 7.1.2.2, 7.2.2.1]
* A16R_56270: F0F1 ATP synthase subunit delta [K02113]
* A16R_56220: F0F1 ATP synthase subunit epsilon [K02114]
* A16R_56250: F0F1 ATP synthase subunit gamma [K02115]
* A16R_42100: cytochrome c oxidase subunit I [K02274; EC 7.1.1.9]
* A16R_42110: cytochrome c oxidase subunit II [K02275; EC 7.1.1.9]
* A16R_42090: cytochrome (ubi)quinol oxidase subunit III [K02276; EC 7.1.1.9]
* A16R_42080: cytochrome c oxidase subunit IVB [K02277; EC 7.1.1.9]
* A16R_43280: glucosamine-6-phosphate deaminase [K02564; EC 3.5.99.6]
* A16R_52420: FAD-dependent oxidoreductase [K03885; EC 1.6.5.9]
* A16R_52550: FAD-dependent oxidoreductase [K03885; EC 1.6.5.9]
* A16R_53900: pyridine nucleotide-disulfide oxidoreductase [K03885; EC 1.6.5.9]
* A16R_16040: menaquinol-cytochrome C reductase [K03886; EC 7.1.1.8]
* A16R_16050: cytochrome b6 [K03887; EC 7.1.1.8]
* A16R_16060: cytochrome C oxidase Cbb3 [K03888; EC 7.1.1.8]
* A16R_16320: penicillin-binding protein [K05366; EC 2.4.99.28, 3.4.16.4]
* A16R_59255: penicillin-binding protein [K05366; EC 2.4.99.28, 3.4.16.4]
* A16R_00130: D-alanyl-D-alanine carboxypeptidase [K07258; EC 3.4.16.4]
* A16R_13530: D-alanyl-D-alanine carboxypeptidase [K07258; EC 3.4.16.4]
* A16R_15510: D-alanyl-D-alanine carboxypeptidase [K07258; EC 3.4.16.4]
* A16R_20100: D-alanyl-D-alanine carboxypeptidase [K07258; EC 3.4.16.4]
* A16R_26220: D-alanyl-D-alanine carboxypeptidase [K07258; EC 3.4.16.4]
* A16R_43510: D-alanyl-D-alanine carboxypeptidase [K07258; EC 3.4.16.4]
* A16R_53300: D-alanyl-D-alanine carboxypeptidase [K07258; EC 3.4.16.4]
* A16R_57180: D-alanyl-D-alanine carboxypeptidase [K07258; EC 3.4.16.4]
* A16R_21320: D-alanyl-D-alanine carboxypeptidase [K07260; EC 3.4.17.14]
* A16R_25890: D-alanyl-D-alanine carboxypeptidase [K07260; EC 3.4.17.14]
* A16R_48080: D-alanyl-D-alanine carboxypeptidase [K07260; EC 3.4.17.14]
* A16R_51630: D-Ala-D-Ala carboxypeptidase VanY [K07260; EC 3.4.17.14]
* A16R_41130: stage V sporulation protein D [K08384]
* A16R_41140: dihydropteridine reductase [K08724]
* A16R_11460: penicillin-binding protein [K12555; EC 2.4.99.28, 3.4.16.4]
* A16R_15350: peptidase [K12555; EC 2.4.99.28, 3.4.16.4]
* A16R_01900: hypothetical protein [K16937; EC 1.8.5.2]
* A16R_46310: DoxX family protein [K16937; EC 1.8.5.2]
* A16R_57020: monofunctional biosynthetic peptidoglycan transglycosylase [K21464; EC 2.4.99.28, 3.4.16.4]
* A16R_31560: penicillin-binding protein [K21465]
* A16R_45480: penicillin-binding protein [K21465]
* A16R_59430: penicillin-binding protein [K21465]
* A16R_20450: acyl carrier protein [K24111]

## Modules complete in this genome
* Lysine biosynthesis, DAP aminotransferase pathway, aspartate => lysine (M00527)
* Valine/isoleucine biosynthesis, pyruvate => valine / 2-oxobutanoate => isoleucine (M00019)
* Cysteine biosynthesis, serine => cysteine (M00021)
* Shikimate pathway, phosphoenolpyruvate + erythrose-4P => chorismate (M00022)
* Tryptophan biosynthesis, chorismate => tryptophan (M00023)
* Riboflavin biosynthesis, plants and bacteria, GTP => riboflavin/FMN/FAD (M00125)
* Tetrahydrofolate biosynthesis, GTP => THF (M00126)
* C10-C20 isoprenoid biosynthesis, bacteria (M00364)
* Histidine biosynthesis, PRPP => histidine (M00026)
* Ornithine biosynthesis, glutamate => ornithine (M00028)
* De novo purine biosynthesis, PRPP + glutamine => IMP (M00048)
* Adenine ribonucleotide biosynthesis, IMP => ADP,ATP (M00049)
* Guanine ribonucleotide biosynthesis, IMP => GDP,GTP (M00050)
* Pyrimidine ribonucleotide biosynthesis, UMP => UDP/UTP,CDP/CTP (M00052)
* Methionine salvage pathway (M00034)
* beta-Oxidation, acyl-CoA synthesis (M00086)
* Polyamine biosynthesis, arginine => agmatine => putrescine => spermidine (M00133)
* GABA biosynthesis, eukaryotes, putrescine => GABA (M00135)
* C1-unit interconversion, prokaryotes (M00140)
* Histidine degradation, histidine => N-formiminoglutamate => glutamate (M00045)
* Citrate cycle, first carbon oxidation, oxaloacetate => 2-oxoglutarate (M00010)
* Citrate cycle, second carbon oxidation, 2-oxoglutarate => oxaloacetate (M00011)
* Glyoxylate cycle (M00012)
* Glycolysis, core module involving three-carbon compounds (M00002)
* Gluconeogenesis, oxaloacetate => fructose-6P (M00003)
* Pentose phosphate pathway (Pentose phosphate cycle) (M00004)
* PRPP biosynthesis, ribose-5P => PRPP (M00005)
* Pentose phosphate pathway, oxidative phase, glucose-6P => ribulose-5P (M00006)
* Glycolysis (Embden-Meyerhof pathway), glucose => pyruvate (M00001)
* NAD biosynthesis, aspartate => quinolinate => NAD (M00115)
* Menaquinone biosynthesis, chorismate (+ polyprenyl-PP) => menaquinol (M00116)
* Pantothenate biosynthesis, valine/L-aspartate => pantothenate (M00119)
* Lysine biosynthesis, acetyl-DAP pathway, aspartate => lysine (M00525)
* Pentose phosphate pathway, non-oxidative phase, fructose-6P => ribose-5P (M00007)
* Citrate cycle (TCA cycle, Krebs cycle) (M00009)
* Proline biosynthesis, glutamate => proline (M00015)
* Methionine biosynthesis, aspartate => homoserine => methionine (M00017)
* Threonine biosynthesis, aspartate => homoserine => threonine (M00018)
* Coenzyme A biosynthesis, pantothenate => CoA (M00120)
* Biotin biosynthesis, pimeloyl-ACP/CoA => biotin (M00123)
* C5 isoprenoid biosynthesis, non-mevalonate pathway (M00096)
* Cytochrome bc1 complex respiratory unit (M00151)
* Cytochrome c oxidase, prokaryotes (M00155)
* UDP-Glc biosynthesis, Glc => UDP-Glc (M00549)
* Glycine cleavage system (M00621)
* Cytochrome aa3-600 menaquinol oxidase (M00416)
* Isoleucine biosynthesis, threonine => 2-oxobutanoate => isoleucine (M00570)
* Pimeloyl-ACP biosynthesis, BioC-BioH pathway, malonyl-ACP => pimeloyl-ACP (M00572)
* F-type ATPase, prokaryotes and chloroplasts (M00157)
* Phosphate acetyltransferase-acetate kinase pathway, acetyl-CoA => acetate (M00579)
* Leucine biosynthesis, 2-oxoisovalerate => 2-oxoisocaproate (M00432)
* Fatty acid biosynthesis, initiation (M00082)
* Fatty acid biosynthesis, elongation (M00083)
* Pyruvate oxidation, pyruvate => acetyl-CoA (M00307)
* Cysteine biosynthesis, methionine => cysteine (M00609)
* Phosphatidylethanolamine (PE) biosynthesis, PA => PS => PE (M00093)
* Arginine biosynthesis, ornithine => arginine (M00844)
* Siroheme biosynthesis, glutamyl-tRNA => siroheme (M00846)
* dTDP-L-Rha biosynthesis, Glc-1P => dTDP-L-Rha (M00793)
* Glycogen biosynthesis, glucose-1P => glycogen/starch (M00854)
* Lipoic acid biosynthesis, animals and bacteria, octanoyl-ACP => dihydrolipoyl-H => dihydrolipoyl-E2 (M00883)
* Molybdenum cofactor biosynthesis, GTP => molybdenum cofactor (M00880)
* Proline degradation, proline => glutamate (M00970)
* Proline metabolism (M00972)
* Heme biosynthesis, bacteria, glutamyl-tRNA => coproporphyrin III => heme (M00926)
* UDP-GlcNAc biosynthesis, prokaryotes, Fru-6P => UDP-GlcNAc (M00909)
* Pyridoxal phosphate biosynthesis, R5P + glyceraldehyde-3P + glutamine => pyridoxal-P (M00916)
* Thiamine salvage pathway, HMP/HET => TMP (M00899)
* UDP-MurNAc biosynthesis, Fru-6P => UDP-MurNAc (M00995)
* PreQ1 biosynthesis, GTP => 7-Aminomethyl-7-deazaguanine (M00988)
* UDP-ManNAcA biosynthesis, UDP-GlcNAc => UDP-ManNAcA (M01014)
* Petrobactin biosynthesis, spermidine => petrobactin (M01060)
* Methylcitrate cycle (M00982)
* UDP-XylNAc biosynthesis, UDP-GlcNAc => UDP-XylNAc (M01005)

## Related pathways
* Glycolysis / Gluconeogenesis; Citrate cycle (TCA cycle); Pentose phosphate pathway; Pentose and glucuronate interconversions; Fructose and mannose metabolism; Galactose metabolism; Ascorbate and aldarate metabolism; Fatty acid biosynthesis; Fatty acid degradation; Mycolic acid biosynthesis; Ubiquinone and other terpenoid-quinone biosynthesis; Oxidative phosphorylation; Arginine biosynthesis; Purine metabolism; Pyrimidine metabolism; Alanine, aspartate and glutamate metabolism; Glycine, serine and threonine metabolism; Monobactam biosynthesis; Cysteine and methionine metabolism; Valine, leucine and isoleucine degradation; Valine, leucine and isoleucine biosynthesis; Lysine biosynthesis; Lysine degradation; Penicillin and cephalosporin biosynthesis; Arginine and proline metabolism; Carbapenem biosynthesis; Histidine metabolism; Tyrosine metabolism; Phenylalanine metabolism; Chlorocyclohexane and chlorobenzene degradation; Benzoate degradation; Tryptophan metabolism; Phenylalanine, tyrosine and tryptophan biosynthesis; Novobiocin biosynthesis; Phenazine biosynthesis; beta-Alanine metabolism; Taurine and hypotaurine metabolism; Phosphonate and phosphinate metabolism; Selenocompound metabolism; Cyanoamino acid metabolism; D-Amino acid metabolism; Glutathione metabolism; Starch and sucrose metabolism; Amino sugar and nucleotide sugar metabolism; Streptomycin biosynthesis; Polyketide sugar unit biosynthesis; Acarbose and validamycin biosynthesis; O-Antigen nucleotide sugar biosynthesis; O-Antigen repeat unit biosynthesis; Exopolysaccharide biosynthesis; Peptidoglycan biosynthesis; Teichoic acid biosynthesis; Glycerolipid metabolism; Inositol phosphate metabolism; Glycerophospholipid metabolism; alpha-Linolenic acid metabolism; Pyruvate metabolism; Xylene degradation; Chloroalkane and chloroalkene degradation; Naphthalene degradation; Aminobenzoate degradation; Glyoxylate and dicarboxylate metabolism; Propanoate metabolism; Styrene degradation; Butanoate metabolism; C5-Branched dibasic acid metabolism; One carbon pool by folate; Methane metabolism; Carbon fixation by Calvin cycle; Other carbon fixation pathways; Thiamine metabolism; Riboflavin metabolism; Vitamin B6 metabolism; Nicotinate and nicotinamide metabolism; Pantothenate and CoA biosynthesis; Biotin metabolism; Lipoic acid metabolism; Folate biosynthesis; Porphyrin metabolism; Terpenoid backbone biosynthesis; Pinene, camphor and geraniol degradation; Nitrogen metabolism; Sulfur metabolism; Biosynthesis of various antibiotics; Biosynthesis of various plant secondary metabolites; Biosynthesis of siderophore group nonribosomal peptides
